One subsystem of 1921510.0 (lanl/friendlyNets), a genome-scale metabolic model of Tardibacter chloracetimidivorans: 10 reactions and 7 genes.
The model file names no subsystems; reactions are grouped by the subsystem or pathway that their identifiers have in BiGG, VMH, KEGG or MetaCyc, so a group may be only a fragment of its pathway.

reaction | equation | compartment | EC | gene rule | PMID
D-ribulose 5-phosphate formate-lyase (L-3,4-dihydroxybutan-2-one 4-phosphate-forming) | D-Ribulose5-phosphate → Formate + 3-4-dihydroxy-2-butanone4-phosphate + H+ | cytosol | 4.1.99.12 | WP_072597454.1 or WP_072598344.1 | -
5-amino-6-(D-ribitylamino)uracil butanedionetransferase | 4--1-D-Ribitylamino-5-aminouracil + 3-4-dihydroxy-2-butanone4-phosphate → 6-7-Dimethyl-8--1-D-ribityllumazine + 2 H2O + Phosphate + H+ | cytosol | 2.5.1.78 | WP_072598343.1 | -
6,7-Dimethyl-8-(1-D-ribityl)lumazine:6,7-dimethyl-8-(1-D-ribityl)lumazine 2,3-butanediyltransferase | H+ + 2 6-7-Dimethyl-8--1-D-ribityllumazine → Riboflavin + 4--1-D-Ribitylamino-5-aminouracil | cytosol | 2.5.1.9 | WP_072598345.1 | -
ATP:riboflavin 5'-phosphotransferase | Riboflavin + ATP → FMN + ADP + H+ | cytosol | 2.7.1.26 | WP_072597822.1 | -
ATP:FMN adenylyltransferase | ATP + FMN → PPi + FAD | cytosol | 2.7.7.2 | WP_072597822.1 | -
GTP 7,8-8,9-dihydrolase (diphosphate-forming) | 3 H2O + GTP → 2,5-Diamino-6-(5'-phosphoribosylamino)-4-pyrimidineone + PPi + Formate + 3 H+ | cytosol | 3.5.4.25 | WP_072597883.1 or WP_072597454.1 or WP_072598344.1 | -
2,5-Diamino-6-hydroxy-4-(5-phosphoribosylamino)-pyrimidine 2-aminohydrolase | H2O + H+ + 2,5-Diamino-6-(5'-phosphoribosylamino)-4-pyrimidineone → 5-Amino-6--5-phosphoribosylaminouracil + NH3 | cytosol | 3.5.4.26 | WP_072598852.1 | -
5-amino-6-(5-phosphoribitylamino)uracil:NADP+ 1'-oxidoreductase | 5-Amino-6--5-phosphoribitylaminouracil + NADP ⇌ NADPH + H+ + 5-Amino-6--5-phosphoribosylaminouracil | cytosol | 1.1.1.193 | WP_072598852.1 | -
2,5-diamino-6-(5-phospho-D-ribitylamino)pyrimidin-4(3H)-one:NAD+ 1'-oxidoreductase | NADH + H+ + 2,5-Diamino-6-(5'-phosphoribosylamino)-4-pyrimidineone → NAD + 2,5-diamino-6-ribitylamino-4(3H)-pyrimidinone 5'-phosphate | cytosol | 1.1.1.302 | - | -
2,5-diamino-6-ribitylamino-4(3H)-pyrimidinone 5'-phosphate deaminase | 2,5-diamino-6-ribitylamino-4(3H)-pyrimidinone 5'-phosphate + H2O + H+ → NH3 + 5-Amino-6--5-phosphoribitylaminouracil | cytosol | 3.5.4.- | WP_072598852.1 | -

Subsystem: Riboflavin metabolism